pyrimidine deoxyribonucleotides dephosphorylation in an organism or community that the file does not name
Subsystem of GCA_010669225.1 (dienerlab/2026_strain_course), a genome-scale metabolic model of an organism or community that the file does not name. It holds 17 reactions and 1 gene.

1. NAD+ phosphohydrolase (rxn00076_c0), EC 3.6.1.23, 3.6.1.9
   H2O + NAD -> 2 H+ + AMP + Nicotinamide ribonucleotide  (cytosol)
   Genes: CP048627_1_534

2. FAD nucleotidohydrolase (rxn00121_c0), EC 3.6.1.23, 3.6.1.9
   H2O + FAD -> 2 H+ + AMP + FMN  (cytosol)
   Genes: CP048627_1_534

3. UDP-glucose glucophosphohydrolase (rxn00212_c0), EC 3.6.1.23, 3.6.1.9
   H2O + UDP-glucose -> 2 H+ + UMP + Glucose-1-phosphate  (cytosol)
   Genes: CP048627_1_534

4. GTP diphosphohydrolase (diphosphate-forming) (rxn00301_c0), EC 3.6.1.23, 3.6.1.9
   H2O + GTP -> PPi + 2 H+ + GMP  (cytosol)
   Genes: CP048627_1_534

5. 3'-phosphoadenylyl-sulfate sulfohydrolase (rxn00359_c0), EC 3.6.1.23, 3.6.1.9
   H2O + 3-phosphoadenylylsulfate -> 2 H+ + Adenosine 3-5-bisphosphate + Sulfate  (cytosol)
   Genes: CP048627_1_534

6. Uridine triphosphate pyrophosphohydrolase (rxn00463_c0), EC 3.6.1.23, 3.6.1.9
   H2O + UTP -> PPi + 2 H+ + UMP  (cytosol)
   Genes: CP048627_1_534

7. Inosine 5'-triphosphate pyrophosphohydrolase (rxn00514_c0), EC 3.6.1.23, 3.6.1.9
   H2O + ITP -> PPi + 2 H+ + IMP  (cytosol)
   Genes: CP048627_1_534

8. dCDP nucleotidohydrolase (rxn01221_c0), EC 3.6.1.9, 3.6.1.12, 3.6.1.65
   H2O + dCDP -> Phosphate + 2 H+ + dCMP  (cytosol)
   Genes: CP048627_1_534

9. dCTP nucleotidohydrolase (rxn01222_c0), EC 3.6.1.9, 3.6.1.12, 3.6.1.65
   H2O + dCTP -> PPi + 2 H+ + dCMP  (cytosol)
   Genes: CP048627_1_534

10. 2'-Deoxyguanosine 5'-triphosphate diphosphohydrolase (rxn01351_c0), EC 3.6.1.23, 3.6.1.9
   H2O + dGTP -> PPi + 2 H+ + dGMP  (cytosol)
   Genes: CP048627_1_534

11. dUTP nucleotidohydrolase (rxn01519_c0), EC 3.6.1.23, 3.6.1.9
   H2O + dUTP -> PPi + 2 H+ + dUMP  (cytosol)
   Genes: CP048627_1_534

12. XTP pyrophosphohydrolase (rxn01962_c0), EC 3.6.1.23, 3.6.1.9
   H2O + XTP -> PPi + 2 H+ + XMP  (cytosol)
   Genes: CP048627_1_534

13. Deamino-NAD+ nucleotidohydrolase (rxn02154_c0), EC 3.6.1.23, 3.6.1.9
   H2O + Deamido-NAD -> 2 H+ + AMP + Nicotinate ribonucleotide  (cytosol)
   Genes: CP048627_1_534

14. Dephospho-CoA nucleotidohydrolase (rxn02176_c0), EC 3.6.1.23, 3.6.1.9
   H2O + Dephospho-CoA -> 2 H+ + AMP + Phosphopantetheine  (cytosol)
   Genes: CP048627_1_534

15. 2'-Deoxyinosine-5'-triphosphate pyrophosphohydrolase (rxn02518_c0), EC 3.6.1.23, 3.6.1.9
   H2O + dITP -> PPi + 2 H+ + dIMP  (cytosol)
   Genes: CP048627_1_534

16. Dinucleotide nucleotidohydrolase (rxn05763_c0), EC 3.6.1.23, 3.6.1.9
   H2O + Dinucleotide -> 2 Mononucleotide  (cytosol)
   Genes: CP048627_1_534

17. inosine triphosphate pyrophosphatase (rxn11771_c0), EC 3.6.1.23, 3.6.1.9
   H2O + 6-Thioinosine-5'-triphosphate -> PPi + H+ + 6-Thioinosine 5'-monophosphate  (cytosol)
   Genes: CP048627_1_534